Nucleotide Salvage Pathway in an organism or community that the file does not name
Subsystem of ECOR11_model (tsuruubi/ECORMA), a genome-scale metabolic model of an organism or community that the file does not name. It holds 149 reactions and 134 genes.
The model file names no subsystems; reactions are grouped by the subsystem or pathway that their identifiers have in BiGG, VMH, KEGG or MetaCyc, so a group may be only a fragment of its pathway.

1. 2',3'-cyclic-nucleotide phosphodiesterase (UMP) (periplasm), EC 3.1.4.16
   2',3'-Cyclic UMP + H2O → 3 UMP + H+  (periplasm)
   Genes: ECOR11_cds_2584
   Rhea 27878, 27879; KEGG R03538; MetaNetX MNXR94723

2. 3'-nucleotidase (UMP) (periplasm), EC 3.1.3.6
   3 UMP + H2O → Phosphate + Uridine  (periplasm)
   Genes: ECOR11_cds_1926 or ECOR11_cds_2584
   Rhea 27890, 27891; KEGG R01877; MetaNetX MNXR94932

3. 2',3'-cyclic-nucleotide phosphodiesterase (CMP) (periplasm), EC 3.1.4.16
   2',3'-Cyclic CMP + H2O → 3 CMP + H+  (periplasm)
   Genes: ECOR11_cds_2584
   Rhea 27882, 27883; KEGG R03929; MetaNetX MNXR94724

4. 3'-nucleotidase (CMP) (periplasm), EC 3.1.3.6
   3 CMP + H2O → Cytidine + Phosphate  (periplasm)
   Genes: ECOR11_cds_1530 or ECOR11_cds_1926 or ECOR11_cds_2584
   Rhea 27894, 27895; KEGG R02370; MetaNetX MNXR94934

5. 2',3'-cyclic-nucleotide phosphodiesterase (AMP) (periplasm), EC 3.1.4.16
   2',3'-Cyclic AMP + H2O → 3 AMP + H+  (periplasm)
   Genes: ECOR11_cds_2584
   Rhea 27886, 27887; KEGG R03537; MetaNetX MNXR94722

6. 3'-nucleotidase (AMP) (periplasm), EC 3.1.3.6
   3 AMP + H2O → Adenosine + Phosphate  (periplasm)
   Genes: ECOR11_cds_1530 or ECOR11_cds_1926 or ECOR11_cds_2584
   Rhea 27898, 27899; KEGG R01562; MetaNetX MNXR94935

7. 2',3'-cyclic-nucleotide phosphodiesterase (GMP) (periplasm), EC 3.1.4.16
   2',3'-Cyclic GMP + H2O → Guanosine 3 phosphate + H+  (periplasm)
   Genes: ECOR11_cds_2584
   Rhea 27858, 27859; KEGG R05135; MetaNetX MNXR94725

8. 3'-nucleotidase (GMP) (periplasm), EC 3.1.3.6
   Guanosine 3 phosphate + H2O → Guanosine + Phosphate  (periplasm)
   Genes: ECOR11_cds_1926 or ECOR11_cds_2584
   Rhea 27862, 27863; KEGG R02148; MetaNetX MNXR94936

9. Adenylate kinase, EC 2.7.4.3
   AMP + ATP ⇌ 2 ADP  (cytosol)
   Genes: ECOR11_cds_3998
   Rhea 12973, 12974; KEGG R00127; MetaNetX MNXR95450

10. Adentylate kinase (GTP), EC 2.7.4.10, 2.7.4.4
   AMP + GTP ⇌ ADP + GDP  (cytosol)
   Genes: ECOR11_cds_3998
   Rhea 29863, 29864; MetaNetX MNXR95452

11. Adenylate cyclase, EC 4.6.1.1
   ATP → CAMP + Diphosphate  (cytosol)
   Genes: ECOR11_cds_1323 or ECOR11_cds_3632
   Rhea 15389, 15390; KEGG R00089; MetaNetX MNXR95444

12. 3',5'-cyclic-nucleotide phosphodiesterase, EC 3.1.4.17, 3.1.4.53
   CAMP + H2O → AMP + H+  (cytosol)
   Genes: ECOR11_cds_0938 or ECOR11_cds_1342 or ECOR11_cds_4078
   Rhea 25277, 25278; KEGG R00191; MetaNetX MNXR95886

13. ADPribose diphosphatase, EC 3.6.1.13
   ADPribose + H2O → AMP + 2 H+ + Alpha-D-Ribose 5-phosphate  (cytosol)
   Genes: ECOR11_cds_1340 or ECOR11_cds_2437
   MetaNetX MNXR95480

14. AMP nucleosidase, EC 3.2.2.4
   AMP + H2O → Adenine + Alpha-D-Ribose 5-phosphate  (cytosol)
   Genes: ECOR11_cds_4506
   MetaNetX MNXR95827

15. Adenine deaminase, EC 3.5.4.2
   Adenine + H2O + H+ → Hypoxanthine + Ammonium  (cytosol)
   Genes: ECOR11_cds_3228
   Rhea 23688, 23689; KEGG R01244; MetaNetX MNXR95443

16. Hypoxanthine dehydrogenase, EC 1.17.1.4
   H2O + Hypoxanthine + NAD+ → H+ + NADH + Xanthine  (cytosol)
   Genes: ECOR11_cds_3024 or ECOR11_cds_3029 or ECOR11_cds_3030 or ECOR11_cds_4232 or (ECOR11_cds_4231 and ECOR11_cds_4232) or (ECOR11_cds_3015 and ECOR11_cds_3016 and ECOR11_cds_3017)
   Rhea 24670, 24671; KEGG R01768; MetaNetX MNXR100747

17. Purine-nucleoside phosphorylase (Xanthosine), EC 2.4.2.-, 2.4.2.1
   Phosphate + Xanthosine ⇌ Alpha-D-Ribose 1-phosphate + Xanthine  (cytosol)
   Genes: ECOR11_cds_0185
   Rhea 27638, 27639; KEGG R02297; MetaNetX MNXR103349

18. Purine-nucleoside phosphorylase (Adenosine), EC 2.4.2.1
   Adenosine + Phosphate ⇌ Adenine + Alpha-D-Ribose 1-phosphate  (cytosol)
   Genes: ECOR11_cds_0698
   Rhea 27642, 27643; KEGG R01561; MetaNetX MNXR103343

19. Adenine phosphoribosyltransferase, EC 2.4.2.7, 2.4.2.8
   Adenine + 5-Phospho-alpha-D-ribose 1-diphosphate → AMP + Diphosphate  (cytosol)
   Genes: ECOR11_cds_4003
   Rhea 16609, 16610; KEGG R00190; MetaNetX MNXR95482

20. Purine-nucleoside phosphorylase (Deoxyadenosine), EC 2.4.2.1
   Deoxyadenosine + Phosphate ⇌ 2-Deoxy-D-ribose 1-phosphate + Adenine  (cytosol)
   Genes: ECOR11_cds_0698
   Rhea 27742, 27743; KEGG R02557; MetaNetX MNXR103344

21. Deoxyuridine phosphorylase, EC 2.4.2.1, 2.4.2.2, 2.4.2.3, 2.4.2.4
   Deoxyuridine + Phosphate ⇌ 2-Deoxy-D-ribose 1-phosphate + Uracil  (cytosol)
   Genes: ECOR11_cds_0698 or ECOR11_cds_0700
   Rhea 22824, 22825; KEGG R02484; MetaNetX MNXR97818

22. Purine-nucleoside phosphorylase (Deoxyguanosine), EC 2.4.2.1, 2.4.2.4
   Deoxyguanosine + Phosphate ⇌ 2-Deoxy-D-ribose 1-phosphate + Guanine  (cytosol)
   Genes: ECOR11_cds_0185 or ECOR11_cds_0698
   Rhea 27738, 27739; KEGG R01969; MetaNetX MNXR103346

23. Purine-nucleoside phosphorylase (Deoxyinosine), EC 2.4.2.1, 2.4.2.4
   Deoxyinosine + Phosphate ⇌ 2-Deoxy-D-ribose 1-phosphate + Hypoxanthine  (cytosol)
   Genes: ECOR11_cds_0185 or ECOR11_cds_0698
   Rhea 27750, 27751; KEGG R02748; MetaNetX MNXR103348

24. Thymidine phosphorylase, EC 2.4.2.2, 2.4.2.4
   Phosphate + Thymidine ⇌ 2-Deoxy-D-ribose 1-phosphate + Thymine  (cytosol)
   Genes: ECOR11_cds_0700
   Rhea 16037, 16038; KEGG R01570; MetaNetX MNXR104887

25. Hypoxanthine phosphoribosyltransferase (Hypoxanthine), EC 2.4.2.8
   Hypoxanthine + 5-Phospho-alpha-D-ribose 1-diphosphate → IMP + Diphosphate  (cytosol)
   Genes: ECOR11_cds_0550 or ECOR11_cds_4441
   Rhea 17973, 17974; KEGG R01132; MetaNetX MNXR100752

26. 5'-nucleotidase (IMP), EC 3.1.3.5, 3.1.3.99
   H2O + IMP → Inosine + Phosphate  (cytosol)
   Genes: ECOR11_cds_1530 or ECOR11_cds_2435
   Rhea 27718, 27719; KEGG R01126; MetaNetX MNXR102030

27. Inosine hydrolase, EC 3.2.2.1, 3.2.2.2, 3.2.2.8
   H2O + Inosine → Hypoxanthine + D-Ribose  (cytosol)
   Genes: ECOR11_cds_0649
   Rhea 16657, 16658; KEGG R01770; MetaNetX MNXR100844

28. Purine-nucleoside phosphorylase (Inosine), EC 2.4.2.1, 2.4.2.15
   Inosine + Phosphate ⇌ Hypoxanthine + Alpha-D-Ribose 1-phosphate  (cytosol)
   Genes: ECOR11_cds_0185 or ECOR11_cds_0698
   Rhea 27646, 27647; KEGG R01863; MetaNetX MNXR103347

29. Purine-nucleoside phosphorylase (Guanosine), EC 2.4.2.1, 2.4.2.15
   Guanosine + Phosphate ⇌ Guanine + Alpha-D-Ribose 1-phosphate  (cytosol)
   Genes: ECOR11_cds_0185 or ECOR11_cds_0698
   Rhea 13233, 13234; KEGG R02147; MetaNetX MNXR103345

30. Guanine deaminase, EC 3.5.4.3
   Guanine + H2O + H+ → Ammonium + Xanthine  (cytosol)
   Genes: ECOR11_cds_3028 or ECOR11_cds_3032
   Rhea 14665, 14666; KEGG R01676; MetaNetX MNXR100464

31. Xanthine dehydrogenase, EC 1.17.1.4
   H2O + NAD+ + Xanthine → H+ + NADH + Urate  (cytosol)
   Genes: ECOR11_cds_3024 or ECOR11_cds_3029 or (ECOR11_cds_4231 and ECOR11_cds_4232) or (ECOR11_cds_3015 and ECOR11_cds_3016 and ECOR11_cds_3017)
   Rhea 16669, 16670; KEGG R02103; MetaNetX MNXR105225

32. Xanthine phosphoribosyltransferase, EC 2.4.2.22, 2.4.2.8
   5-Phospho-alpha-D-ribose 1-diphosphate + Xanthine → Diphosphate + Xanthosine 5'-phosphate  (cytosol)
   Genes: ECOR11_cds_4441
   Rhea 10800, 10801; KEGG R02142; MetaNetX MNXR105243

33. 5'-nucleotidase (XMP), EC 3.1.3.5
   H2O + Xanthosine 5'-phosphate → Phosphate + Xanthosine  (cytosol)
   Genes: ECOR11_cds_1530
   Rhea 28530, 28531; KEGG R02719; MetaNetX MNXR102029

34. Xanthosine hydrolase, EC 3.2.2.1
   H2O + Xanthosine → D-Ribose + Xanthine  (cytosol)
   Genes: ECOR11_cds_0649
   Rhea 27994, 27995; KEGG R02143; MetaNetX MNXR105245

35. Guanine phosphoribosyltransferase, EC 2.4.2.22, 2.4.2.7, 2.4.2.8
   Guanine + 5-Phospho-alpha-D-ribose 1-diphosphate → GMP + Diphosphate  (cytosol)
   Genes: ECOR11_cds_0550 or ECOR11_cds_4441
   Rhea 25424, 25425; KEGG R01229; MetaNetX MNXR100409

36. Guanylate kinase (GMP:ATP), EC 2.7.4.8
   ATP + GMP ⇌ ADP + GDP  (cytosol)
   Genes: ECOR11_cds_3490
   Rhea 20780, 20781; KEGG R00332; MetaNetX MNXR100144

37. 5'-nucleotidase (GMP), EC 3.1.3.5
   GMP + H2O → Guanosine + Phosphate  (cytosol)
   Genes: ECOR11_cds_1530 or ECOR11_cds_2435 or ECOR11_cds_2860
   Rhea 27714, 27715; KEGG R01227; MetaNetX MNXR100381

38. Guanosine kinase, EC 2.7.1.73
   ATP + Guanosine → ADP + GMP + H+  (cytosol)
   Genes: ECOR11_cds_3995
   Rhea 27710, 27711; KEGG R01228; MetaNetX MNXR100432

39. Pyrimidine-nucleoside phosphorylase (uracil), EC 2.4.2.2, 2.4.2.3
   Phosphate + Uridine ⇌ Alpha-D-Ribose 1-phosphate + Uracil  (cytosol)
   Genes: ECOR11_cds_3413
   Rhea 24388, 24389; KEGG R01876; MetaNetX MNXR103377

40. Dihydrouracil dehydrogenase (NAD), EC 1.3.1.1
   5,6-dihydrouracil + NAD+ ⇌ H+ + NADH + Uracil  (cytosol)
   Genes: ECOR11_cds_0432 or ECOR11_cds_0433 or (ECOR11_cds_0432 and ECOR11_cds_0433)
   Rhea 20189, 20190; KEGG R00977; MetaNetX MNXR97816

41. Pyrimidine oxygenase
   H+ + NADH + O2 + Uracil → NAD+ + Ureidoacrylate peracid  (cytosol)
   Genes: ECOR11_cds_0761 or (ECOR11_cds_0756 and ECOR11_cds_0761)
   MetaNetX MNXR103383

42. Peroxyureidoacrylate hydrolase, EC 3.5.1.110
   H2O + Ureidoacrylate peracid → Carbamate + H+ + Peroxyaminoacrylate  (cytosol)
   Genes: ECOR11_cds_0757
   Rhea 31591, 31592; KEGG R09947; MetaNetX MNXR105143

43. Carbamate deaminase, EC 3.5.1.110, 4.2.1.104
   Carbamate + 2 H+ → CO2 + Ammonium  (cytosol)
   Genes: none (spontaneous)
   Rhea 15649, 15650; KEGG R07316; MetaNetX MNXR96481

44. Peroxyaminoacrylate reductase
   NADH + Peroxyaminoacrylate → 3-Aminoacrylate + H2O + NAD+  (cytosol)
   Genes: ECOR11_cds_0758
   MetaNetX MNXR103056

45. 3-aminoacrylate hydrolase, EC 3.5.1.-
   3-Aminoacrylate + H2O + H+ → Malonate semialdehyde + Ammonium  (cytosol)
   Genes: ECOR11_cds_0759
   Rhea 34947, 34948; KEGG R09983; MetaNetX MNXR94854

46. Uracil phosphoribosyltransferase, EC 2.4.2.9
   5-Phospho-alpha-D-ribose 1-diphosphate + Uracil → Diphosphate + UMP  (cytosol)
   Genes: ECOR11_cds_0099
   Rhea 13017, 13018; KEGG R00966; MetaNetX MNXR105142

47. 5'-nucleotidase (UMP), EC 3.1.3.5
   H2O + UMP → Phosphate + Uridine  (cytosol)
   Genes: ECOR11_cds_0709 or ECOR11_cds_1530 or ECOR11_cds_2860
   Rhea 29359, 29360; KEGG R00963; MetaNetX MNXR102032

48. Uridine kinase  ATPUridine, EC 2.7.1.213, 2.7.1.48
   ATP + Uridine → ADP + H+ + UMP  (cytosol)
   Genes: ECOR11_cds_3747
   Rhea 16825, 16826; KEGG R00964; MetaNetX MNXR105162

49. UMP kinase, EC 2.7.4.14, 2.7.4.22, 2.7.4.4
   ATP + UMP ⇌ ADP + UDP  (cytosol)
   Genes: ECOR11_cds_0500 or ECOR11_cds_0861
   Rhea 24400, 24401; KEGG R00158; MetaNetX MNXR105118

50. Uridine kinase (GTP:Uridine), EC 2.7.1.48
   GTP + Uridine → GDP + H+ + UMP  (cytosol)
   Genes: ECOR11_cds_3747
   Rhea 27650, 27651; KEGG R00968; MetaNetX MNXR105163

51. Insosine kinase, EC 2.7.1.73
   ATP + Inosine → ADP + H+ + IMP  (cytosol)
   Genes: ECOR11_cds_3995
   Rhea 21140, 21141; KEGG R01131; MetaNetX MNXR100845

52. Ap4A synthetase, EC 2.7.7
   2 ATP + H+ → P1,P4-Bis(5'-adenosyl) tetraphosphate + Diphosphate  (cytosol)
   Genes: ECOR11_cds_2223 or ECOR11_cds_3040
   Rhea 34935, 34936; MetaNetX MNXR95858

53. Ap4A hydrolase, EC 3.6.1.41
   P1,P4-Bis(5'-adenosyl) tetraphosphate + H2O → 2 ADP + 2 H+  (cytosol)
   Genes: ECOR11_cds_0628 or ECOR11_cds_1521 or ECOR11_cds_2159
   Rhea 24252, 24253; KEGG R00125; MetaNetX MNXR95856

54. ATP amine hydrolysis (spontaneous), EC 3.5.4.17, 3.5.4.18
   ATP + H2O + H+ → ITP + Ammonium  (cytosol)
   Genes: none (spontaneous)
   Rhea 13037, 13038; KEGG R00088; MetaNetX MNXR96130

55. Adentylate kinase (ITP)
   AMP + ITP ⇌ ADP + IDP  (cytosol)
   Genes: ECOR11_cds_3998
   Rhea 29867, 29868; MetaNetX MNXR95453

56. Nucleoside-triphosphatase (ITP), EC 3.6.1.5
   H2O + ITP → H+ + IDP + Phosphate  (cytosol)
   Genes: ECOR11_cds_0688 or ECOR11_cds_2526
   Rhea 28330, 28331; KEGG R00719; MetaNetX MNXR100892

57. Nucleoside triphosphate pyrophosphorylase (itp), EC 3.6.1.-, 3.6.1.8, 3.6.1.9
   H2O + ITP → H+ + IMP + Diphosphate  (cytosol)
   Genes: ECOR11_cds_3106
   Rhea 29399, 29400; KEGG R00720; MetaNetX MNXR102056

58. Cytosine deaminase, EC 3.5.4.1
   Cytosine + H2O + H+ → Ammonium + Uracil  (cytosol)
   Genes: ECOR11_cds_0034 or ECOR11_cds_1970 or ECOR11_cds_2035
   Rhea 20605, 20606; KEGG R00974; MetaNetX MNXR96927

59. Cytidylate kinase (CMP), EC 2.7.4.14, 2.7.4.25
   ATP + CMP ⇌ ADP + CDP  (cytosol)
   Genes: ECOR11_cds_0861
   Rhea 11600, 11601; KEGG R00512; MetaNetX MNXR97047

60. CDP phosphohydrolase, EC 3.6.1.5, 3.6.1.6
   CDP + H2O → CMP + H+ + Phosphate  (cytosol)
   Genes: ECOR11_cds_3524
   KEGG R00514; MetaNetX MNXR96559

61. Nucleoside-diphosphate kinase (ATP:CDP), EC 2.7.4.6
   ATP + CDP ⇌ ADP + CTP  (cytosol)
   Genes: ECOR11_cds_0076 or ECOR11_cds_3998
   Rhea 25237, 25238; KEGG R00570; MetaNetX MNXR101936

62. Nucleoside-triphosphatase (CTP), EC 3.6.1.15, 3.6.1.5
   CTP + H2O → CDP + H+ + Phosphate  (cytosol)
   Genes: ECOR11_cds_2526 or ECOR11_cds_3496
   Rhea 29387, 29388; KEGG R00569; MetaNetX MNXR102045

63. Pyruvate kinase(4), EC 2.7.1.40
   CDP + H+ + Phosphoenolpyruvate → CTP + Pyruvate  (cytosol)
   Genes: ECOR11_cds_2143
   KEGG R00572; MetaNetX MNXR103373

64. Nucleoside triphosphate pyrophosphorylase (ctp), EC 3.6.1.65, 3.6.1.8, 3.6.1.9
   CTP + H2O → CMP + H+ + Diphosphate  (cytosol)
   Genes: ECOR11_cds_1034 or ECOR11_cds_1567
   Rhea 27762, 27763; KEGG R00515; MetaNetX MNXR102053

65. Ribonucleoside triphosphate reductase  CTP, EC 1.17.4.2
   CTP + Reduced thioredoxin → DCTP + H2O + Oxidized thioredoxin  (cytosol)
   Genes: ECOR11_cds_1467
   KEGG R02022; MetaNetX MNXR104076

66. DCTP deaminase, EC 3.5.4.13
   DCTP + H2O + H+ → DUTP + Ammonium  (cytosol)
   Genes: ECOR11_cds_3748
   Rhea 22680, 22681; KEGG R02325; MetaNetX MNXR97201

67. DUTP diphosphatase, EC 3.6.1.-, 3.6.1.23, 3.6.1.9
   DUTP + H2O → DUMP + H+ + Diphosphate  (cytosol)
   Genes: ECOR11_cds_0323 or ECOR11_cds_3499
   Rhea 10248, 10249; KEGG R02100; MetaNetX MNXR97822

68. 5'-nucleotidase (dUMP), EC 3.1.3.5, 3.1.3.89
   DUMP + H2O → Deoxyuridine + Phosphate  (cytosol)
   Genes: ECOR11_cds_0282 or ECOR11_cds_0709 or ECOR11_cds_1530
   Rhea 29355, 29356; KEGG R02102; MetaNetX MNXR102028

69. Deoxyuridine kinase (ATP:Deoxyuridine), EC 2.7.1.145, 2.7.1.21
   ATP + Deoxyuridine → ADP + DUMP + H+  (cytosol)
   Genes: ECOR11_cds_4329
   Rhea 28206, 28207; KEGG R02099; MetaNetX MNXR97817

70. Thymidylate synthase, EC 2.1.1.45
   DUMP + 5,10-Methylenetetrahydrofolate → 7,8-Dihydrofolate + DTMP  (cytosol)
   Genes: ECOR11_cds_1610
   Rhea 12104, 12105; KEGG R02101; MetaNetX MNXR104889

71. DTMP kinase, EC 2.7.4.12, 2.7.4.13, 2.7.4.9
   ATP + DTMP ⇌ ADP + DTDP  (cytosol)
   Genes: ECOR11_cds_1712
   Rhea 13517, 13518; KEGG R02094; MetaNetX MNXR97804

72. Nucleoside-diphosphate kinase (ATP:dTDP), EC 2.7.4.6
   ATP + DTDP ⇌ ADP + DTTP  (cytosol)
   Genes: ECOR11_cds_0076 or ECOR11_cds_3998
   Rhea 27682, 27683; KEGG R02093; MetaNetX MNXR101937

73. Nucleoside triphosphate pyrophosphorylase (dttp), EC 3.6.1.19, 3.6.1.9
   DTTP + H2O → DTMP + H+ + Diphosphate  (cytosol)
   Genes: ECOR11_cds_0323 or ECOR11_cds_1567 or ECOR11_cds_2668
   Rhea 28534, 28535; KEGG R11323; MetaNetX MNXR97809

74. 5'-nucleotidase (dTMP), EC 3.1.3.35, 3.1.3.5, 3.1.3.89
   DTMP + H2O → Phosphate + Thymidine  (cytosol)
   Genes: ECOR11_cds_0282 or ECOR11_cds_0709 or ECOR11_cds_1530
   Rhea 11080, 11081; KEGG R01569; MetaNetX MNXR102035

75. Thymidine kinase (ATP:thymidine), EC 2.7.1.145, 2.7.1.21
   ATP + Thymidine → ADP + DTMP + H+  (cytosol)
   Genes: ECOR11_cds_4329
   Rhea 19129, 19130; KEGG R01567; MetaNetX MNXR104885

76. RE2954
   DTDP + H+ + Phosphoenolpyruvate → DTTP + Pyruvate  (cytosol)
   Genes: ECOR11_cds_2143

77. Uridylate kinase (dUMP), EC 2.7.4.13, 2.7.4.4, 2.7.4.9
   ATP + DUMP ⇌ ADP + DUDP  (cytosol)
   Genes: ECOR11_cds_0500
   Rhea 30655, 30656; KEGG R02098; MetaNetX MNXR105160

78. Nucleoside-diphosphate kinase (ATP:dUDP), EC 2.7.4.6
   ATP + DUDP ⇌ ADP + DUTP  (cytosol)
   Genes: ECOR11_cds_0076 or ECOR11_cds_3998
   Rhea 28582, 28583; KEGG R02331; MetaNetX MNXR101938

79. Nucleoside-diphosphate kinase (ATP:dCDP), EC 2.7.4.6
   ATP + DCDP ⇌ ADP + DCTP  (cytosol)
   Genes: ECOR11_cds_0076 or ECOR11_cds_3998
   Rhea 27678, 27679; KEGG R02326; MetaNetX MNXR101939

80. Nucleoside triphosphate pyrophosphorylase (dctp), EC 3.6.1.12, 3.6.1.65, 3.6.1.9
   DCTP + H2O → DCMP + H+ + Diphosphate  (cytosol)
   Genes: ECOR11_cds_0323 or ECOR11_cds_1034 or ECOR11_cds_1567
   Rhea 22636, 22637; KEGG R01668; MetaNetX MNXR97203

81. Cytidylate kinase (dCMP), EC 2.7.4.13, 2.7.4.14, 2.7.4.25
   ATP + DCMP ⇌ ADP + DCDP  (cytosol)
   Genes: ECOR11_cds_0861
   Rhea 25094, 25095; KEGG R01665; MetaNetX MNXR97053

82. 5'-nucleotidase (dCMP), EC 3.1.3.5, 3.1.3.89
   DCMP + H2O → Deoxycytidine + Phosphate  (cytosol)
   Genes: ECOR11_cds_0282 or ECOR11_cds_1530
   Rhea 29363, 29364; KEGG R01664; MetaNetX MNXR102033

83. Deoxycytidine deaminase, EC 3.5.4.5
   Deoxycytidine + H2O + H+ → Deoxyuridine + Ammonium  (cytosol)
   Genes: ECOR11_cds_0436
   Rhea 13433, 13434; KEGG R02485; MetaNetX MNXR97207

84. Ribonucleoside-triphosphate reductase (CTP) (flavodoxin)
   CTP + Flavodoxin (reduced) - obsolete → DCTP + Flavodoxin (oxidized) - obsolete + H2O  (cytosol)
   Genes: ECOR11_cds_2869 or (ECOR11_cds_2605 and ECOR11_cds_2869) or (ECOR11_cds_2605 and ECOR11_cds_3045) or (ECOR11_cds_2604 and ECOR11_cds_2605 and ECOR11_cds_2869) or (ECOR11_cds_2604 and ECOR11_cds_2605 and ECOR11_cds_3045) or (ECOR11_cds_2604 and ECOR11_cds_2605 and ECOR11_cds_2869 and ECOR11_cds_3592) or (ECOR11_cds_2604 and ECOR11_cds_2605 and ECOR11_cds_3045 and ECOR11_cds_3592)
   MetaNetX MNXR104077

85. Ribonucleoside-diphosphate reductase (CDP), EC 1.17.4.1
   CDP + Reduced thioredoxin → DCDP + H2O + Oxidized thioredoxin  (cytosol)
   Genes: ECOR11_cds_1467 or ECOR11_cds_1468 or ECOR11_cds_3725 or ECOR11_cds_3978 or (ECOR11_cds_0340 and ECOR11_cds_0341) or (ECOR11_cds_0007 and ECOR11_cds_0340 and ECOR11_cds_0341) or (ECOR11_cds_0340 and ECOR11_cds_0341 and ECOR11_cds_3460) or (ECOR11_cds_0340 and ECOR11_cds_0341 and ECOR11_cds_3725)
   KEGG R02024; MetaNetX MNXR104064

86. Ribonucleoside-diphosphate reductase (CDP) (glutaredoxin)
   CDP + Glutaredoxin (reduced) → DCDP + Glutaredoxin (oxidized) + H2O  (cytosol)
   Genes: ECOR11_cds_1143 or ECOR11_cds_1468 or (ECOR11_cds_0922 and ECOR11_cds_1469) or (ECOR11_cds_1143 and ECOR11_cds_1468) or (ECOR11_cds_1143 and ECOR11_cds_1469) or (ECOR11_cds_1468 and ECOR11_cds_3528) or (ECOR11_cds_1469 and ECOR11_cds_1678) or (ECOR11_cds_1469 and ECOR11_cds_3528) or (ECOR11_cds_0922 and ECOR11_cds_1468 and ECOR11_cds_1469) or (ECOR11_cds_1143 and ECOR11_cds_1468 and ECOR11_cds_1469) or (ECOR11_cds_1468 and ECOR11_cds_1469 and ECOR11_cds_1678) or (ECOR11_cds_1468 and ECOR11_cds_1469 and ECOR11_cds_3528)
   MetaNetX MNXR104065

87. Diguanylate cyclase
   2 GTP → Cyclic diguanosine monophosphate + 2 Diphosphate  (cytosol)
   Genes: ECOR11_cds_0217 or ECOR11_cds_0740 or ECOR11_cds_0938 or ECOR11_cds_1005 or ECOR11_cds_1006 or ECOR11_cds_1518 or ECOR11_cds_1771 or ECOR11_cds_1851 or ECOR11_cds_1924 or ECOR11_cds_2210 or ECOR11_cds_2299 or ECOR11_cds_2428 or ECOR11_cds_2984 or ECOR11_cds_3800 or ECOR11_cds_3814 or ECOR11_cds_3823 or ECOR11_cds_3824 or ECOR11_cds_4077 or ECOR11_cds_4701
   MetaNetX MNXR97353

88. GTP amine hydrolysis (spontaneous)
   GTP + H2O + H+ → Ammonium + XTP  (cytosol)
   Genes: none (spontaneous)
   MetaNetX MNXR100459

89. Nucleoside triphosphate pyrophosphorylase (xtp), EC 3.6.1.-, 3.6.1.66
   H2O + XTP → H+ + Diphosphate + Xanthosine 5'-phosphate  (cytosol)
   Genes: ECOR11_cds_3106
   Rhea 28610, 28611; KEGG R02720; MetaNetX MNXR102051

90. Guanylate cyclase, EC 4.6.1.1, 4.6.1.2
   GTP → 3',5'-Cyclic GMP + Diphosphate  (cytosol)
   Genes: ECOR11_cds_1838 or ECOR11_cds_2662 or ECOR11_cds_4484
   Rhea 13665, 13666; KEGG R00434; MetaNetX MNXR100463

91. 3',5'-cyclic-nucleotide phosphodiesterase, EC 3.1.4.17, 3.1.4.35
   3',5'-Cyclic GMP + H2O → GMP + H+  (cytosol)
   Genes: ECOR11_cds_1776 or ECOR11_cds_1851 or ECOR11_cds_2299 or ECOR11_cds_3746 or ECOR11_cds_4078
   Rhea 16957, 16958; KEGG R01234; MetaNetX MNXR100078

92. Linear diguanylate phosphodiesterase
   5-Phosphoguanylyl(3->5)guanosine + H2O → 2 GMP + H+  (cytosol)
   Genes: ECOR11_cds_2925
   MetaNetX MNXR101036

93. Nucleoside diphosphatase  GDP, EC 3.6.1.42, 3.6.1.5, 3.6.1.6
   GDP + H2O → GMP + H+ + Phosphate  (cytosol)
   Genes: ECOR11_cds_1765 or ECOR11_cds_3524
   Rhea 22156, 22157; KEGG R00328; MetaNetX MNXR101928

94. Nucleoside diphosphatase  UDP, EC 3.1.3.2, 3.6.1.5, 3.6.1.6, 3.6.1.9
   H2O + UDP → H+ + Phosphate + UMP  (cytosol)
   Genes: ECOR11_cds_3524
   KEGG R00155; MetaNetX MNXR101931

95. Nucleoside-diphosphate kinase (ATP:GDP), EC 2.7.4.6
   ATP + GDP ⇌ ADP + GTP  (cytosol)
   Genes: ECOR11_cds_0076 or ECOR11_cds_3998
   Rhea 27686, 27687; KEGG R00330; MetaNetX MNXR96119

96. Nucleoside-diphosphate kinase (ATP:UDP), EC 2.7.4.6
   ATP + UDP ⇌ ADP + UTP  (cytosol)
   Genes: ECOR11_cds_0076 or ECOR11_cds_3998
   Rhea 25098, 25099; KEGG R00156; MetaNetX MNXR101935

97. Nucleoside triphosphate pyrophosphorylase (utp), EC 3.6.1.8, 3.6.1.9
   H2O + UTP → H+ + Diphosphate + UMP  (cytosol)
   Genes: ECOR11_cds_1567 or ECOR11_cds_2668
   Rhea 29395, 29396; KEGG R00662; MetaNetX MNXR102055

98. Ribonucleoside triphosphate reductase  UTP, EC 1.17.4.2
   Reduced thioredoxin + UTP → DUTP + H2O + Oxidized thioredoxin  (cytosol)
   Genes: ECOR11_cds_1467
   KEGG R02023; MetaNetX MNXR104079

99. Ribonucleoside-triphosphate reductase (UTP) (flavodoxin)
   Flavodoxin (reduced) - obsolete + UTP → DUTP + Flavodoxin (oxidized) - obsolete + H2O  (cytosol)
   Genes: ECOR11_cds_2869 or (ECOR11_cds_2605 and ECOR11_cds_2869) or (ECOR11_cds_2605 and ECOR11_cds_3045) or (ECOR11_cds_2604 and ECOR11_cds_2605 and ECOR11_cds_2869) or (ECOR11_cds_2604 and ECOR11_cds_2605 and ECOR11_cds_3045) or (ECOR11_cds_2604 and ECOR11_cds_2605 and ECOR11_cds_2869 and ECOR11_cds_3592) or (ECOR11_cds_2604 and ECOR11_cds_2605 and ECOR11_cds_3045 and ECOR11_cds_3592)
   MetaNetX MNXR104080

100. Nicotinate-nucleotide adenylyltransferase, EC 2.7.7.1, 2.7.7.18
   ATP + H+ + Nicotinate D-ribonucleotide ⇌ Deamino-NAD+ + Diphosphate  (cytosol)
   Genes: ECOR11_cds_2834
   Rhea 22860, 22861; KEGG R03005; MetaNetX MNXR101978

101. 5'-nucleotidase (XMP), EC 3.1.3.5
   H2O + Xanthosine 5'-phosphate → Phosphate + Xanthosine  (periplasm)
   Genes: ECOR11_cds_2306 or ECOR11_cds_3991
   Rhea 28530, 28531; KEGG R02719; MetaNetX MNXR102029

102. 5'-nucleotidase (IMP), EC 3.1.3.5, 3.1.3.99
   H2O + IMP → Inosine + Phosphate  (periplasm)
   Genes: ECOR11_cds_2306 or ECOR11_cds_3991
   Rhea 27718, 27719; KEGG R01126; MetaNetX MNXR102030

103. 5'-nucleotidase (dIMP) (periplasm)
   DIMP C10H12N4O7P + H2O → Deoxyinosine + Phosphate  (periplasm)
   Genes: ECOR11_cds_2306 or ECOR11_cds_3991
   Rhea 29383, 29384; MetaNetX MNXR102031

104. 5'-nucleotidase (dUMP), EC 3.1.3.5, 3.1.3.89
   DUMP + H2O → Deoxyuridine + Phosphate  (periplasm)
   Genes: ECOR11_cds_2306 or ECOR11_cds_3991
   Rhea 29355, 29356; KEGG R02102; MetaNetX MNXR102028

105. 5'-nucleotidase (UMP), EC 3.1.3.5
   H2O + UMP → Phosphate + Uridine  (periplasm)
   Genes: ECOR11_cds_1926 or ECOR11_cds_2306 or ECOR11_cds_3991
   Rhea 29359, 29360; KEGG R00963; MetaNetX MNXR102032

106. 5'-nucleotidase (dCMP), EC 3.1.3.5, 3.1.3.89
   DCMP + H2O → Deoxycytidine + Phosphate  (periplasm)
   Genes: ECOR11_cds_2306 or ECOR11_cds_3991
   Rhea 29363, 29364; KEGG R01664; MetaNetX MNXR102033

107. 5'-nucleotidase (CMP), EC 3.1.3.5, 3.1.3.91
   CMP + H2O → Cytidine + Phosphate  (cytosol)
   Genes: ECOR11_cds_1530 or ECOR11_cds_2860
   Rhea 29367, 29368; KEGG R00511; MetaNetX MNXR102034

108. Cytidine deaminase, EC 3.5.4.5
   Cytidine + H2O + H+ → Ammonium + Uridine  (cytosol)
   Genes: ECOR11_cds_0436
   Rhea 16069, 16070; KEGG R01878; MetaNetX MNXR97039

109. ATP:cytidine 5'-phosphotransferase, EC 2.7.1.213, 2.7.1.48
   ATP + Cytidine → ADP + CMP + H+  (cytosol)
   Genes: ECOR11_cds_3747
   Rhea 24674, 24675; KEGG R00513; MetaNetX MNXR97041

110. Cytidine kinase (GTP), EC 2.7.1.213, 2.7.1.48
   Cytidine + GTP → CMP + GDP + H+  (cytosol)
   Genes: ECOR11_cds_3747
   Rhea 28162, 28163; KEGG R00517; MetaNetX MNXR97042

111. 5'-nucleotidase (CMP), EC 3.1.3.5, 3.1.3.91
   CMP + H2O → Cytidine + Phosphate  (periplasm)
   Genes: ECOR11_cds_1926 or ECOR11_cds_2306 or ECOR11_cds_3991
   Rhea 29367, 29368; KEGG R00511; MetaNetX MNXR102034

112. 5'-nucleotidase (dTMP), EC 3.1.3.35, 3.1.3.5, 3.1.3.89
   DTMP + H2O → Phosphate + Thymidine  (periplasm)
   Genes: ECOR11_cds_2306 or ECOR11_cds_3991
   Rhea 11080, 11081; KEGG R01569; MetaNetX MNXR102035

113. 5'-nucleotidase (dAMP), EC 3.1.3.5, 3.1.3.89
   DAMP + H2O → Deoxyadenosine + Phosphate  (periplasm)
   Genes: ECOR11_cds_2306 or ECOR11_cds_3991
   Rhea 29371, 29372; KEGG R02088; MetaNetX MNXR102036

114. 5'-nucleotidase (AMP), EC 3.1.3.5
   AMP + H2O → Adenosine + Phosphate  (cytosol)
   Genes: ECOR11_cds_1530 or ECOR11_cds_2435 or ECOR11_cds_2860
   Rhea 29375, 29376; KEGG R00183; MetaNetX MNXR102037

115. Adenosine deaminase, EC 3.5.4.4
   Adenosine + H2O + H+ → Inosine + Ammonium  (cytosol)
   Genes: ECOR11_cds_1177
   Rhea 24408, 24409; KEGG R01560; MetaNetX MNXR95432

116. Adenosine kinase, EC 2.7.1.20, 2.7.1.74
   Adenosine + ATP → ADP + AMP + H+  (cytosol)
   Genes: ECOR11_cds_3998
   Rhea 20824, 20825; KEGG R00185; MetaNetX MNXR95456

117. 5'-nucleotidase (AMP), EC 3.1.3.5
   AMP + H2O → Adenosine + Phosphate  (periplasm)
   Genes: ECOR11_cds_1926 or ECOR11_cds_2306 or ECOR11_cds_3991
   Rhea 29375, 29376; KEGG R00183; MetaNetX MNXR102037

118. 5'-nucleotidase (dGMP), EC 3.1.3.5, 3.1.3.89
   DGMP + H2O → Deoxyguanosine + Phosphate  (periplasm)
   Genes: ECOR11_cds_2306 or ECOR11_cds_3991
   Rhea 29379, 29380; KEGG R01968; MetaNetX MNXR102038

119. 5'-nucleotidase (GMP), EC 3.1.3.5
   GMP + H2O → Guanosine + Phosphate  (periplasm)
   Genes: ECOR11_cds_1926 or ECOR11_cds_2306 or ECOR11_cds_3991
   Rhea 27714, 27715; KEGG R01227; MetaNetX MNXR100381

120. Nucleoside-triphosphatase (GTP), EC 3.6.1.15, 3.6.1.5, 3.6.5.1, 3.6.5.2, 3.6.5.3, 3.6.5.4, 3.6.5.5, 3.6.5.6
   GTP + H2O → GDP + H+ + Phosphate  (cytosol)
   Genes: ECOR11_cds_0403 or ECOR11_cds_0730 or ECOR11_cds_1514 or ECOR11_cds_2496 or ECOR11_cds_2526 or ECOR11_cds_2536 or ECOR11_cds_3069 or ECOR11_cds_3317 or (ECOR11_cds_2496 and ECOR11_cds_3941 and ECOR11_cds_5070)
   Rhea 19669, 19670; KEGG R00335; MetaNetX MNXR102043

121. Nucleoside-triphosphatase (GTP) (periplasm), EC 3.6.1.15, 3.6.1.5, 3.6.5.1, 3.6.5.2, 3.6.5.3, 3.6.5.4, 3.6.5.5, 3.6.5.6
   GTP + H2O → GDP + H+ + Phosphate  (periplasm)
   Genes: ECOR11_cds_0789
   Rhea 19669, 19670; KEGG R00335; MetaNetX MNXR102043

122. Nucleoside triphosphate pyrophosphorylase (gtp), EC 3.6.1.-, 3.6.1.8, 3.6.1.9
   GTP + H2O → GMP + H+ + Diphosphate  (cytosol)
   Genes: ECOR11_cds_0577 or ECOR11_cds_1567
   Rhea 29391, 29392; KEGG R00426; MetaNetX MNXR102052

123. Nucleoside triphosphate pyrophosphorylase (atp), EC 3.6.1.8, 3.6.1.9
   ATP + H2O → AMP + H+ + Diphosphate  (cytosol)
   Genes: ECOR11_cds_0866 or ECOR11_cds_1567
   Rhea 14245, 14246; KEGG R00087; MetaNetX MNXR102054

124. Nucleoside triphosphate tripolyhydrolase
   GTP + H2O → Guanosine + Inorganic triphosphate  (cytosol)
   Genes: ECOR11_cds_0512
   Rhea 30559, 30560; MetaNetX MNXR102058

125. Pyruvate kinase(2), EC 2.7.1.40
   H+ + Phosphoenolpyruvate + UDP → Pyruvate + UTP  (cytosol)
   Genes: ECOR11_cds_2143
   KEGG R00659; MetaNetX MNXR103372

126. Pyruvate kinase(3), EC 2.7.1.40
   GDP + H+ + Phosphoenolpyruvate → GTP + Pyruvate  (cytosol)
   Genes: ECOR11_cds_2143
   Rhea 30295, 30296; KEGG R00430; MetaNetX MNXR100460

127. Ribonucleoside-diphosphate reductase (ADP), EC 1.17.4.1
   ADP + Reduced thioredoxin → DADP + H2O + Oxidized thioredoxin  (cytosol)
   Genes: ECOR11_cds_1467 or ECOR11_cds_1468 or ECOR11_cds_3725 or ECOR11_cds_3978 or (ECOR11_cds_0340 and ECOR11_cds_0341) or (ECOR11_cds_0007 and ECOR11_cds_0340 and ECOR11_cds_0341) or (ECOR11_cds_0340 and ECOR11_cds_0341 and ECOR11_cds_3460) or (ECOR11_cds_0340 and ECOR11_cds_0341 and ECOR11_cds_3725)
   KEGG R02017; MetaNetX MNXR104060

128. Deoxyadenylate kinase, EC 2.7.4.11, 2.7.4.13, 2.7.4.3
   ATP + DAMP ⇌ ADP + DADP  (cytosol)
   Genes: ECOR11_cds_3998
   Rhea 23100, 23101; KEGG R01547; MetaNetX MNXR96117

129. Nucleoside-diphosphate kinase (ATP:dADP), EC 2.7.4.6
   ATP + DADP ⇌ ADP + DATP  (cytosol)
   Genes: ECOR11_cds_0076 or ECOR11_cds_3998
   Rhea 27674, 27675; KEGG R01137; MetaNetX MNXR101940

130. DATP amine hydrolysis (spontaneous)
   DATP + H2O + H+ → DITP(4-) + Ammonium  (cytosol)
   Genes: none (spontaneous)
   MetaNetX MNXR97174

131. Nucleoside triphosphate pyrophosphorylase (ditp), EC 3.6.1.-, 3.6.1.66
   DITP(4-) + H2O → DIMP C10H12N4O7P + H+ + Diphosphate  (cytosol)
   Genes: ECOR11_cds_3106
   Rhea 28342, 28343; KEGG R03531; MetaNetX MNXR102050

132. 5'-nucleotidase (dIMP)
   DIMP C10H12N4O7P + H2O → Deoxyinosine + Phosphate  (cytosol)
   Genes: ECOR11_cds_0282 or ECOR11_cds_1530 or ECOR11_cds_2435
   Rhea 29383, 29384; MetaNetX MNXR102031

133. Nucleoside triphosphate pyrophosphorylase (datp), EC 3.6.1.19, 3.6.1.9
   DATP + H2O → DAMP + H+ + Diphosphate  (cytosol)
   Genes: ECOR11_cds_1567 or ECOR11_cds_2131
   Rhea 28334, 28335; MetaNetX MNXR97173

134. 5'-nucleotidase (dAMP), EC 3.1.3.5, 3.1.3.89
   DAMP + H2O → Deoxyadenosine + Phosphate  (cytosol)
   Genes: ECOR11_cds_0282 or ECOR11_cds_1530
   Rhea 29371, 29372; KEGG R02088; MetaNetX MNXR102036

135. Deoxyadenosine deaminase, EC 3.5.4.4
   Deoxyadenosine + H2O + H+ → Deoxyinosine + Ammonium  (cytosol)
   Genes: ECOR11_cds_1177
   Rhea 28190, 28191; KEGG R02556; MetaNetX MNXR97076

136. Ribonucleoside-diphosphate reductase (ADP) (glutaredoxin)
   ADP + Glutaredoxin (reduced) → DADP + Glutaredoxin (oxidized) + H2O  (cytosol)
   Genes: ECOR11_cds_1143 or ECOR11_cds_1468 or (ECOR11_cds_0922 and ECOR11_cds_1469) or (ECOR11_cds_1143 and ECOR11_cds_1468) or (ECOR11_cds_1143 and ECOR11_cds_1469) or (ECOR11_cds_1468 and ECOR11_cds_3528) or (ECOR11_cds_1469 and ECOR11_cds_1678) or (ECOR11_cds_1469 and ECOR11_cds_3528) or (ECOR11_cds_0922 and ECOR11_cds_1468 and ECOR11_cds_1469) or (ECOR11_cds_1143 and ECOR11_cds_1468 and ECOR11_cds_1469) or (ECOR11_cds_1468 and ECOR11_cds_1469 and ECOR11_cds_1678) or (ECOR11_cds_1468 and ECOR11_cds_1469 and ECOR11_cds_3528)
   MetaNetX MNXR104061

137. Ribonucleoside-diphosphate reductase (GDP), EC 1.17.4.1
   GDP + Reduced thioredoxin → DGDP + H2O + Oxidized thioredoxin  (cytosol)
   Genes: ECOR11_cds_1467 or ECOR11_cds_1468 or ECOR11_cds_3725 or ECOR11_cds_3978 or (ECOR11_cds_0340 and ECOR11_cds_0341) or (ECOR11_cds_0007 and ECOR11_cds_0340 and ECOR11_cds_0341) or (ECOR11_cds_0340 and ECOR11_cds_0341 and ECOR11_cds_3460) or (ECOR11_cds_0340 and ECOR11_cds_0341 and ECOR11_cds_3725)
   KEGG R02019; MetaNetX MNXR104062

138. Deoxyguanylate kinase (dGMP:ATP), EC 2.7.4.12, 2.7.4.13, 2.7.4.8
   ATP + DGMP ⇌ ADP + DGDP  (cytosol)
   Genes: ECOR11_cds_3490
   Rhea 12697, 12698; KEGG R02090; MetaNetX MNXR97320

139. Nucleoside-diphosphate kinase (ATP:dGDP), EC 2.7.4.6
   ATP + DGDP ⇌ ADP + DGTP  (cytosol)
   Genes: ECOR11_cds_0076 or ECOR11_cds_3998
   Rhea 27690, 27691; KEGG R01857; MetaNetX MNXR96118

140. Nucleoside triphosphate pyrophosphorylase (dgtp), EC 3.6.1.-, 3.6.1.19, 3.6.1.9
   DGTP + H2O → DGMP + H+ + Diphosphate  (cytosol)
   Genes: ECOR11_cds_0577 or ECOR11_cds_1567
   Rhea 28362, 28363; KEGG R01855; MetaNetX MNXR102049

141. 5'-nucleotidase (dGMP), EC 3.1.3.5, 3.1.3.89
   DGMP + H2O → Deoxyguanosine + Phosphate  (cytosol)
   Genes: ECOR11_cds_0282 or ECOR11_cds_1530 or ECOR11_cds_2435
   Rhea 29379, 29380; KEGG R01968; MetaNetX MNXR102038

142. Nucleoside triphosphate tripolyhydrolase, EC 3.1.5.1
   DGTP + H2O → Deoxyguanosine + Inorganic triphosphate  (cytosol)
   Genes: ECOR11_cds_0512
   Rhea 15193, 15194; KEGG R01856; MetaNetX MNXR102057

143. Ribonucleoside-diphosphate reductase (GDP) (glutaredoxin)
   GDP + Glutaredoxin (reduced) → DGDP + Glutaredoxin (oxidized) + H2O  (cytosol)
   Genes: ECOR11_cds_1143 or ECOR11_cds_1468 or (ECOR11_cds_0922 and ECOR11_cds_1469) or (ECOR11_cds_1143 and ECOR11_cds_1468) or (ECOR11_cds_1143 and ECOR11_cds_1469) or (ECOR11_cds_1468 and ECOR11_cds_3528) or (ECOR11_cds_1469 and ECOR11_cds_1678) or (ECOR11_cds_1469 and ECOR11_cds_3528) or (ECOR11_cds_0922 and ECOR11_cds_1468 and ECOR11_cds_1469) or (ECOR11_cds_1143 and ECOR11_cds_1468 and ECOR11_cds_1469) or (ECOR11_cds_1468 and ECOR11_cds_1469 and ECOR11_cds_1678) or (ECOR11_cds_1468 and ECOR11_cds_1469 and ECOR11_cds_3528)
   MetaNetX MNXR104063

144. Ribonucleoside-diphosphate reductase (UDP), EC 1.17.4.1
   Reduced thioredoxin + UDP → DUDP + H2O + Oxidized thioredoxin  (cytosol)
   Genes: ECOR11_cds_1467 or ECOR11_cds_1468 or ECOR11_cds_3725 or ECOR11_cds_3978 or (ECOR11_cds_0340 and ECOR11_cds_0341) or (ECOR11_cds_0007 and ECOR11_cds_0340 and ECOR11_cds_0341) or (ECOR11_cds_0340 and ECOR11_cds_0341 and ECOR11_cds_3460) or (ECOR11_cds_0340 and ECOR11_cds_0341 and ECOR11_cds_3725)
   KEGG R02018; MetaNetX MNXR104066

145. Ribonucleoside-diphosphate reductase (UDP) (glutaredoxin)
   Glutaredoxin (reduced) + UDP → DUDP + Glutaredoxin (oxidized) + H2O  (cytosol)
   Genes: ECOR11_cds_1143 or ECOR11_cds_1468 or (ECOR11_cds_0922 and ECOR11_cds_1469) or (ECOR11_cds_1143 and ECOR11_cds_1468) or (ECOR11_cds_1143 and ECOR11_cds_1469) or (ECOR11_cds_1468 and ECOR11_cds_3528) or (ECOR11_cds_1469 and ECOR11_cds_1678) or (ECOR11_cds_1469 and ECOR11_cds_3528) or (ECOR11_cds_0922 and ECOR11_cds_1468 and ECOR11_cds_1469) or (ECOR11_cds_1143 and ECOR11_cds_1468 and ECOR11_cds_1469) or (ECOR11_cds_1468 and ECOR11_cds_1469 and ECOR11_cds_1678) or (ECOR11_cds_1468 and ECOR11_cds_1469 and ECOR11_cds_3528)
   MetaNetX MNXR104067

146. Ribonucleoside triphosphate reductase  ATP, EC 1.17.4.2
   ATP + Reduced thioredoxin → DATP + H2O + Oxidized thioredoxin  (cytosol)
   Genes: ECOR11_cds_1467
   KEGG R02014; MetaNetX MNXR104070

147. Ribonucleoside-triphosphate reductase (ATP) (flavodoxin)
   ATP + Flavodoxin (reduced) - obsolete → DATP + Flavodoxin (oxidized) - obsolete + H2O  (cytosol)
   Genes: ECOR11_cds_2869 or (ECOR11_cds_2605 and ECOR11_cds_2869) or (ECOR11_cds_2605 and ECOR11_cds_3045) or (ECOR11_cds_2604 and ECOR11_cds_2605 and ECOR11_cds_2869) or (ECOR11_cds_2604 and ECOR11_cds_2605 and ECOR11_cds_3045) or (ECOR11_cds_2604 and ECOR11_cds_2605 and ECOR11_cds_2869 and ECOR11_cds_3592) or (ECOR11_cds_2604 and ECOR11_cds_2605 and ECOR11_cds_3045 and ECOR11_cds_3592)
   MetaNetX MNXR104071

148. Ribonucleoside triphosphate reductase  GTP, EC 1.17.4.2
   GTP + Reduced thioredoxin → DGTP + H2O + Oxidized thioredoxin  (cytosol)
   Genes: ECOR11_cds_1467
   KEGG R02020; MetaNetX MNXR104073

149. Ribonucleoside-triphosphate reductase (GTP) (flavodoxin)
   Flavodoxin (reduced) - obsolete + GTP → DGTP + Flavodoxin (oxidized) - obsolete + H2O  (cytosol)
   Genes: ECOR11_cds_2869 or (ECOR11_cds_2605 and ECOR11_cds_2869) or (ECOR11_cds_2605 and ECOR11_cds_3045) or (ECOR11_cds_2604 and ECOR11_cds_2605 and ECOR11_cds_2869) or (ECOR11_cds_2604 and ECOR11_cds_2605 and ECOR11_cds_3045) or (ECOR11_cds_2604 and ECOR11_cds_2605 and ECOR11_cds_2869 and ECOR11_cds_3592) or (ECOR11_cds_2604 and ECOR11_cds_2605 and ECOR11_cds_3045 and ECOR11_cds_3592)
   MetaNetX MNXR104074

Genes: ECOR11_cds_2584, ECOR11_cds_0759, ECOR11_cds_1926, ECOR11_cds_1530, ECOR11_cds_1177, ECOR11_cds_3228, ECOR11_cds_3998, ECOR11_cds_1323, ECOR11_cds_3632, ECOR11_cds_1340, ECOR11_cds_2437, ECOR11_cds_4003, ECOR11_cds_4506, ECOR11_cds_0628, ECOR11_cds_1521, ECOR11_cds_2159, ECOR11_cds_2223, ECOR11_cds_3040, ECOR11_cds_3524, ECOR11_cds_0034, ECOR11_cds_1970, ECOR11_cds_2035, ECOR11_cds_0436, ECOR11_cds_3747, ECOR11_cds_0861, ECOR11_cds_3748, ECOR11_cds_3490, ECOR11_cds_0217, ECOR11_cds_0740, ECOR11_cds_0938, ECOR11_cds_1005, ECOR11_cds_1006, ECOR11_cds_1518, ECOR11_cds_1771, ECOR11_cds_1851, ECOR11_cds_1924, ECOR11_cds_2210, ECOR11_cds_2299, ECOR11_cds_2428, ECOR11_cds_2984, ECOR11_cds_3800, ECOR11_cds_3814, ECOR11_cds_3823, ECOR11_cds_3824, ECOR11_cds_4077, ECOR11_cds_4701, ECOR11_cds_1712, ECOR11_cds_0432, ECOR11_cds_0433, ECOR11_cds_4329, ECOR11_cds_0698, ECOR11_cds_0700, ECOR11_cds_0323, ECOR11_cds_3499, ECOR11_cds_3995, ECOR11_cds_1838, ECOR11_cds_2662, ECOR11_cds_4484, ECOR11_cds_3028, ECOR11_cds_3032, ECOR11_cds_0550, ECOR11_cds_4441, ECOR11_cds_3024, ECOR11_cds_3029, ECOR11_cds_3030, ECOR11_cds_4232, ECOR11_cds_4231, ECOR11_cds_3015, ECOR11_cds_3016, ECOR11_cds_3017, ECOR11_cds_0649, ECOR11_cds_2925, ECOR11_cds_1765, ECOR11_cds_0076, ECOR11_cds_2834, ECOR11_cds_0282, ECOR11_cds_0709, ECOR11_cds_2306, ECOR11_cds_3991, ECOR11_cds_2435, ECOR11_cds_2860, ECOR11_cds_0688, ECOR11_cds_2526, ECOR11_cds_0403, ECOR11_cds_0730, ECOR11_cds_1514, ECOR11_cds_2496, ECOR11_cds_2536, ECOR11_cds_3069, ECOR11_cds_3317, ECOR11_cds_3941, ECOR11_cds_5070, ECOR11_cds_0789, ECOR11_cds_3496, ECOR11_cds_0577, ECOR11_cds_1567, ECOR11_cds_3106, ECOR11_cds_1034, ECOR11_cds_2131, ECOR11_cds_0866, ECOR11_cds_2668, ECOR11_cds_0512, ECOR11_cds_1342, ECOR11_cds_4078, ECOR11_cds_1776, ECOR11_cds_3746, ECOR11_cds_0758, ECOR11_cds_0185, ECOR11_cds_2143, ECOR11_cds_3413, ECOR11_cds_0761, ECOR11_cds_0756, ECOR11_cds_1467, ECOR11_cds_1468, ECOR11_cds_3725, ECOR11_cds_3978, ECOR11_cds_0340, ECOR11_cds_0341, ECOR11_cds_0007, ECOR11_cds_3460, ECOR11_cds_1143, ECOR11_cds_0922, ECOR11_cds_1469, ECOR11_cds_3528, ECOR11_cds_1678, ECOR11_cds_2869, ECOR11_cds_2605, ECOR11_cds_3045, ECOR11_cds_2604, ECOR11_cds_3592, ECOR11_cds_1610, ECOR11_cds_0500, ECOR11_cds_0099, ECOR11_cds_0757